Reactions with no subsystem in Anaerotruncus sp. G3(2012) (part 4 of 12)
Subsystem of communityA_1235835_3_modelXA_1414720_3_model (LuisSoares/MMinte), a genome-scale metabolic model of Anaerotruncus sp. G3(2012). It holds 2091 reactions and 1324 genes.

- NADH + H + 8 methyl trans dec 2 enoyl ACP => NAD + 8 methyl decanoyl ACP in the cytosol_0. 8 methyl trans dec 2 enoyl ACP NAD oxidoreductase A specific, encoded by unknown gene.
- Malonyl acyl carrierprotein + 8 methyl decanoyl ACP => CO2 + ACP + 10 methyl 3 oxo dodecanoyl ACP in the cytosol_0. 8 methyl decanoyl ACP malonyl acyl carrier protein C acyltransferase decarboxylating, encoded by (fig|1235835.3.peg.3239) and (fig|1235835.3.peg.3242).
- NADPH + H + 10 methyl 3 oxo dodecanoyl ACP <=> NADP + 10 methyl 3 hydroxy dodecanoyl ACP in the cytosol_0. 10 methyl 3 oxo dodecanoyl ACP NADP oxidoreductase, encoded by (fig|1235835.3.peg.452) or (fig|1235835.3.peg.1622) or (fig|1235835.3.peg.1879) or (fig|1235835.3.peg.1626) or (fig|1235835.3.peg.3241) or (fig|1235835.3.peg.871).
- 10 methyl 3 hydroxy dodecanoyl ACP => H2O + 10 methyl trans dodec 2 enoyl ACP in the cytosol_0. 10 methyl 3 hydroxy dodecanoyl ACP hydro lyase, encoded by unknown gene.
- NADPH + H + 10 methyl trans dodec 2 enoyl ACP => NADP + 10 methyl dodecanoyl ACP in the cytosol_0. 10 methyl trans dodec 2 enoyl ACP NADP oxidoreductase A specific, encoded by unknown gene.
- Malonyl acyl carrierprotein + 10 methyl dodecanoyl ACP => CO2 + ACP + 12 methyl 3 oxo tetra decanoyl ACP in the cytosol_0. 10 methyl dodecanoyl ACP malonyl acyl carrier protein C acyltransferase decarboxylating, encoded by (fig|1235835.3.peg.3239) and (fig|1235835.3.peg.3242).
- NADPH + H + 12 methyl 3 oxo tetra decanoyl ACP <=> NADP + 12 methyl 3 hydroxy tetra decanoyl ACP in the cytosol_0. 12 methyl 3 oxo tetra decanoyl ACP NADP oxidoreductase, encoded by (fig|1235835.3.peg.452) or (fig|1235835.3.peg.1622) or (fig|1235835.3.peg.1879) or (fig|1235835.3.peg.1626) or (fig|1235835.3.peg.3241) or (fig|1235835.3.peg.871).
- 12 methyl 3 hydroxy tetra decanoyl ACP => H2O + 12 methyl trans tetra dec 2 enoyl ACP in the cytosol_0. 12 methyl 3 hydroxy tetra decanoyl ACP hydro lyase, encoded by unknown gene.
- NADH + H + 12 methyl trans tetra dec 2 enoyl ACP => NAD + 12 methyl tetra decanoyl ACP in the cytosol_0. 12 methyl trans tetra dec 2 enoyl ACP NAD oxidoreductase A specific, encoded by unknown gene.
- Malonyl acyl carrierprotein + 12 methyl tetra decanoyl ACP => CO2 + ACP + 14 methyl 3 oxo hexa decanoyl ACP in the cytosol_0. 12 methyl tetra decanoyl ACP malonyl acyl carrier protein C acyltransferase decarboxylating, encoded by (fig|1235835.3.peg.3239) and (fig|1235835.3.peg.3242).
- NADPH + H + 14 methyl 3 oxo hexa decanoyl ACP <=> NADP + 14 methyl 3 hydroxy hexa decanoyl ACP in the cytosol_0. 14 methyl 3 oxo hexa decanoyl ACP NADP oxidoreductase, encoded by (fig|1235835.3.peg.452) or (fig|1235835.3.peg.1622) or (fig|1235835.3.peg.1879) or (fig|1235835.3.peg.1626) or (fig|1235835.3.peg.3241) or (fig|1235835.3.peg.871).
- 14 methyl 3 hydroxy hexa decanoyl ACP => H2O + 14 methyl trans hexa dec 2 enoyl ACP in the cytosol_0. 14 methyl 3 hydroxy hexa decanoyl ACP hydro lyase, encoded by unknown gene.
- NADPH + H + 14 methyl trans hexa dec 2 enoyl ACP => NADP + 14 methyl hexa decanoyl ACP in the cytosol_0. 14 methyl trans hexa dec 2 enoyl ACP NADP oxidoreductase A specific, encoded by unknown gene.
- Butyryl ACP + Malonyl acyl carrierprotein => CO2 + 3 Oxohexanoyl acp + ACP in the cytosol_0. butyryl acyl carrier protein malonyl acyl carrier protein C acyltransferase decarboxylating, encoded by ((fig|1235835.3.peg.3239) and (fig|1235835.3.peg.3242)) or (fig|1235835.3.peg.208) or RefSeq.1235835.3.ASTA01000031.CDS.61783.62967.rev.
- NADP + D 3 Hydroxyhexanoyl acp <=> NADPH + 3 Oxohexanoyl acp in the cytosol_0. 3R 3 Hydroxyhexanoyl acyl carrier protein NADP oxidoreductase, encoded by ((fig|1235835.3.peg.452) or (fig|1235835.3.peg.1622) or (fig|1235835.3.peg.1879) or (fig|1235835.3.peg.1626) or (fig|1235835.3.peg.3241) or (fig|1235835.3.peg.871)) or RefSeq.1235835.3.ASTA01000097.CDS.16379.17119.fwd or RefSeq.1235835.3.ASTA01000031.CDS.61783.62967.rev.
- H + Hexanoyl ACP + Malonyl acyl carrierprotein => CO2 + 3 oxooctanoyl acp + ACP in the cytosol_0. hexanoyl acyl carrier protein malonyl acyl carrier protein C acyltransferase decarboxylating, encoded by ((fig|1235835.3.peg.3239) and (fig|1235835.3.peg.3242)) or (fig|1235835.3.peg.208) or RefSeq.1235835.3.ASTA01000031.CDS.61783.62967.rev.
- NADP + R 3 Hydroxyoctanoyl acyl carrier protein <=> NADPH + H + 3 oxooctanoyl acp in the cytosol_0. 3R 3 Hydroxyoctanoyl acyl carrier protein NADP oxidoreductase, encoded by ((fig|1235835.3.peg.452) or (fig|1235835.3.peg.1622) or (fig|1235835.3.peg.1879) or (fig|1235835.3.peg.1626) or (fig|1235835.3.peg.3241) or (fig|1235835.3.peg.871)) or RefSeq.1235835.3.ASTA01000097.CDS.16379.17119.fwd or RefSeq.1235835.3.ASTA01000031.CDS.61783.62967.rev.
- Malonyl acyl carrierprotein + 4 methyl pentanoyl ACP => CO2 + ACP + 6 methyl 3 oxo heptanoyl ACP in the cytosol_0. 4 methyl pentanoyl ACP malonyl acyl carrier protein C acyltransferase decarboxylating, encoded by (fig|1235835.3.peg.3239) and (fig|1235835.3.peg.3242).
- NADPH + H + 6 methyl 3 oxo heptanoyl ACP <=> NADP + 6 methyl 3 hydroxy heptanoyl ACP in the cytosol_0. 6 methyl 3 oxo heptanoyl ACP NADP oxidoreductase, encoded by (fig|1235835.3.peg.452) or (fig|1235835.3.peg.1622) or (fig|1235835.3.peg.1879) or (fig|1235835.3.peg.1626) or (fig|1235835.3.peg.3241) or (fig|1235835.3.peg.871).
- Malonyl acyl carrierprotein + 6 methyl heptanoyl ACP => CO2 + ACP + 8 methyl 3 oxo nonanoyl ACP in the cytosol_0. 6 methyl heptanoyl ACP malonyl acyl carrier protein C acyltransferase decarboxylating, encoded by (fig|1235835.3.peg.3239) and (fig|1235835.3.peg.3242).
- NADPH + H + 8 methyl 3 oxo nonanoyl ACP <=> NADP + 8 methyl 3 hydroxy nonanoyl ACP in the cytosol_0. 8 methyl 3 oxo nonanoyl ACP NADP oxidoreductase, encoded by (fig|1235835.3.peg.452) or (fig|1235835.3.peg.1622) or (fig|1235835.3.peg.1879) or (fig|1235835.3.peg.1626) or (fig|1235835.3.peg.3241) or (fig|1235835.3.peg.871).
- Decanoyl ACP + Malonyl acyl carrierprotein => CO2 + 3 oxododecanoyl acp + ACP in the cytosol_0. Decanoyl acyl carrier protein malonyl acyl carrier protein C acyltransferase decarboxylating, encoded by ((fig|1235835.3.peg.3239) and (fig|1235835.3.peg.3242)) or (fig|1235835.3.peg.208) or RefSeq.1235835.3.ASTA01000031.CDS.61783.62967.rev.
- NADP + D 3 Hydroxydodecanoyl acp <=> NADPH + 3 oxododecanoyl acp in the cytosol_0. 3R 3 Hydroxydodecanoyl acyl carrier protein NADP oxidoreductase, encoded by ((fig|1235835.3.peg.452) or (fig|1235835.3.peg.1622) or (fig|1235835.3.peg.1879) or (fig|1235835.3.peg.1626) or (fig|1235835.3.peg.3241) or (fig|1235835.3.peg.871)) or RefSeq.1235835.3.ASTA01000097.CDS.16379.17119.fwd or RefSeq.1235835.3.ASTA01000031.CDS.61783.62967.rev.
- Dodecanoyl ACP + Malonyl acyl carrierprotein => CO2 + 3 oxotetradecanoyl acp + ACP in the cytosol_0. dodecanoyl acyl carrier protein malonyl acyl carrier protein C acyltransferase decarboxylating, encoded by ((fig|1235835.3.peg.3239) and (fig|1235835.3.peg.3242)) or (fig|1235835.3.peg.208) or RefSeq.1235835.3.ASTA01000031.CDS.61783.62967.rev.
- NADP + HMA <=> NADPH + 3 oxotetradecanoyl acp in the cytosol_0. 3R 3 Hydroxytetradecanoyl acyl carrier protein NADP oxidoreductase, encoded by ((fig|1235835.3.peg.452) or (fig|1235835.3.peg.1622) or (fig|1235835.3.peg.1879) or (fig|1235835.3.peg.1626) or (fig|1235835.3.peg.3241) or (fig|1235835.3.peg.871)) or RefSeq.1235835.3.ASTA01000097.CDS.16379.17119.fwd or RefSeq.1235835.3.ASTA01000031.CDS.61783.62967.rev.
- Malonyl acyl carrierprotein + 12 methyl tridecanoyl ACP => CO2 + ACP + 14 methyl 3 oxo pentadecanoyl ACP in the cytosol_0. 12 methyl tridecanoyl ACP malonyl acyl carrier protein C acyltransferase decarboxylating, encoded by (fig|1235835.3.peg.3239) and (fig|1235835.3.peg.3242).
- NADPH + H + 14 methyl 3 oxo pentadecanoyl ACP <=> NADP + 14 methyl 3 hydroxy pentadecanoyl ACP in the cytosol_0. 14 methyl 3 oxo pentadecanoyl ACP NADP oxidoreductase, encoded by (fig|1235835.3.peg.452) or (fig|1235835.3.peg.1622) or (fig|1235835.3.peg.1879) or (fig|1235835.3.peg.1626) or (fig|1235835.3.peg.3241) or (fig|1235835.3.peg.871).
- Malonyl acyl carrierprotein + 5 methyl hexanoyl ACP => CO2 + ACP + 7 methyl 3 oxo octanoyl ACP in the cytosol_0. 5 methyl hexanoyl ACP malonyl acyl carrier protein C acyltransferase decarboxylating, encoded by (fig|1235835.3.peg.3239) and (fig|1235835.3.peg.3242).
- NADPH + H + 7 methyl 3 oxo octanoyl ACP <=> NADP + 7 methyl 3 hydroxy octanoyl ACP in the cytosol_0. 7 methyl 3 oxo octanoyl ACP NADP oxidoreductase, encoded by (fig|1235835.3.peg.452) or (fig|1235835.3.peg.1622) or (fig|1235835.3.peg.1879) or (fig|1235835.3.peg.1626) or (fig|1235835.3.peg.3241) or (fig|1235835.3.peg.871).
- 7 methyl 3 hydroxy octanoyl ACP => H2O + 7 methyl trans oct 2 enoyl ACP in the cytosol_0. 7 methyl 3 hydroxy octanoyl ACP hydro lyase, encoded by unknown gene.
- NADPH + H + 7 methyl trans oct 2 enoyl ACP => NADP + 7 methyl octanoyl ACP in the cytosol_0. 7 methyl trans oct 2 enoyl ACP NADP oxidoreductase A specific, encoded by unknown gene.
- Malonyl acyl carrierprotein + 4 methyl hexanoyl ACP => CO2 + ACP + 6 methyl 3 oxo octanoyl ACP in the cytosol_0. 4 methyl hexanoyl ACP malonyl acyl carrier protein C acyltransferase decarboxylating, encoded by (fig|1235835.3.peg.3239) and (fig|1235835.3.peg.3242).
- NADPH + H + 6 methyl 3 oxo octanoyl ACP <=> NADP + 6 methyl 3 hydroxy octanoyl ACP in the cytosol_0. 6 methyl 3 oxo octanoyl ACP NADP oxidoreductase, encoded by (fig|1235835.3.peg.452) or (fig|1235835.3.peg.1622) or (fig|1235835.3.peg.1879) or (fig|1235835.3.peg.1626) or (fig|1235835.3.peg.3241) or (fig|1235835.3.peg.871).
- 6 methyl 3 hydroxy octanoyl ACP => H2O + 6 methyl trans oct 2 enoyl ACP in the cytosol_0. 6 methyl 3 hydroxy octanoyl ACP hydro lyase, encoded by unknown gene.
- NADH + H + 6 methyl trans oct 2 enoyl ACP => NAD + 6 methyl octanoyl ACP in the cytosol_0. 6 methyl trans oct 2 enoyl ACP NAD oxidoreductase A specific, encoded by unknown gene.
- hexadecanoyl acp + Malonyl acyl carrierprotein => CO2 + ACP + 3 Oxooctodecanoyl ACP in the cytosol_0. 3 Oxooctodecanoyl ACP malonyl acyl carrier protein C acyltransferase decarboxylating, encoded by (fig|1235835.3.peg.3239) and (fig|1235835.3.peg.3242).
- NADPH + H + 3 Oxooctodecanoyl ACP <=> NADP + 3 Hydroxyoctodecanoyl ACP in the cytosol_0. 3 Hydroxyoctodecanoyl ACP NADP oxidoreductase, encoded by (fig|1235835.3.peg.452) or (fig|1235835.3.peg.1622) or (fig|1235835.3.peg.1879) or (fig|1235835.3.peg.1626) or (fig|1235835.3.peg.3241) or (fig|1235835.3.peg.871).
- Myristoyl ACP + Malonyl acyl carrierprotein => CO2 + 3 oxohexadecanoyl acp + ACP in the cytosol_0. Tetradecanoyl acyl carrier protein malonyl acyl carrier protein C acyltransferase decarboxylating, encoded by ((fig|1235835.3.peg.3239) and (fig|1235835.3.peg.3242)) or (fig|1235835.3.peg.208) or RefSeq.1235835.3.ASTA01000031.CDS.61783.62967.rev.
- NADP + R 3 hydroxypalmitoyl acyl carrierprotein <=> NADPH + 3 oxohexadecanoyl acp in the cytosol_0. 3R 3 Hydroxypalmitoyl acyl carrier protein NADP oxidoreductase, encoded by ((fig|1235835.3.peg.452) or (fig|1235835.3.peg.1622) or (fig|1235835.3.peg.1879) or (fig|1235835.3.peg.1626) or (fig|1235835.3.peg.3241) or (fig|1235835.3.peg.871)) or RefSeq.1235835.3.ASTA01000097.CDS.16379.17119.fwd or RefSeq.1235835.3.ASTA01000031.CDS.61783.62967.rev.
- Malonyl acyl carrierprotein + 8 methyl nonanoyl ACP => CO2 + ACP + 10 methyl 3 oxo undecanoyl ACP in the cytosol_0. 8 methyl nonanoyl ACP malonyl acyl carrier protein C acyltransferase decarboxylating, encoded by (fig|1235835.3.peg.3239) and (fig|1235835.3.peg.3242).
- NADPH + H + 10 methyl 3 oxo undecanoyl ACP <=> NADP + 10 methyl 3 hydroxy undecanoyl ACP in the cytosol_0. 10 methyl 3 oxo undecanoyl ACP NADP oxidoreductase, encoded by (fig|1235835.3.peg.452) or (fig|1235835.3.peg.1622) or (fig|1235835.3.peg.1879) or (fig|1235835.3.peg.1626) or (fig|1235835.3.peg.3241) or (fig|1235835.3.peg.871).
- Octanoyl ACP + Malonyl acyl carrierprotein => CO2 + 3 oxodecanoyl acp + ACP in the cytosol_0. Octanoyl acyl carrier protein malonyl acyl carrier protein C acyltransferase decarboxylating, encoded by ((fig|1235835.3.peg.3239) and (fig|1235835.3.peg.3242)) or (fig|1235835.3.peg.208) or RefSeq.1235835.3.ASTA01000031.CDS.61783.62967.rev.
- NADP + R 3 Hydroxydecanoyl acyl carrier protein <=> NADPH + H + 3 oxodecanoyl acp in the cytosol_0. 3R 3 Hydroxydecanoyl acyl carrier protein NADP oxidoreductase, encoded by ((fig|1235835.3.peg.452) or (fig|1235835.3.peg.1622) or (fig|1235835.3.peg.1879) or (fig|1235835.3.peg.1626) or (fig|1235835.3.peg.3241) or (fig|1235835.3.peg.871)) or RefSeq.1235835.3.ASTA01000097.CDS.16379.17119.fwd or RefSeq.1235835.3.ASTA01000031.CDS.61783.62967.rev.
- Malonyl acyl carrierprotein + 10 methyl undecanoyl ACP => CO2 + ACP + 12 methyl 3 oxo tridecanoyl ACP in the cytosol_0. 10 methyl undecanoyl ACP malonyl acyl carrier protein C acyltransferase decarboxylating, encoded by (fig|1235835.3.peg.3239) and (fig|1235835.3.peg.3242).
- NADPH + H + 12 methyl 3 oxo tridecanoyl ACP <=> NADP + 12 methyl 3 hydroxy tridecanoyl ACP in the cytosol_0. 12 methyl 3 oxo tridecanoyl ACP NADP oxidoreductase, encoded by (fig|1235835.3.peg.452) or (fig|1235835.3.peg.1622) or (fig|1235835.3.peg.1879) or (fig|1235835.3.peg.1626) or (fig|1235835.3.peg.3241) or (fig|1235835.3.peg.871).
- NADPH + H + 4 methyl 3 oxo pentanoyl ACP <=> NADP + 4 methyl 3 hydroxy pentanoyl ACP in the cytosol_0. 4 methyl 3 oxo pentanoyl ACP NADP oxidoreductase, encoded by (fig|1235835.3.peg.452) or (fig|1235835.3.peg.1622) or (fig|1235835.3.peg.1879) or (fig|1235835.3.peg.1626) or (fig|1235835.3.peg.3241) or (fig|1235835.3.peg.871).
- NADPH + H + 4 methyl 3 oxo hexanoyl ACP <=> NADP + 4 methyl 3 hydroxy hexanoyl ACP in the cytosol_0. 4 methyl 3 oxo hexanoyl ACP NADP oxidoreductase, encoded by (fig|1235835.3.peg.452) or (fig|1235835.3.peg.1622) or (fig|1235835.3.peg.1879) or (fig|1235835.3.peg.1626) or (fig|1235835.3.peg.3241) or (fig|1235835.3.peg.871).
- 4 methyl 3 hydroxy hexanoyl ACP => H2O + 4 methyl trans hex 2 enoyl ACP in the cytosol_0. 4 methyl 3 hydroxy hexanoyl ACP hydro lyase, encoded by unknown gene.
- NADPH + H + 4 methyl trans hex 2 enoyl ACP => NADP + 4 methyl hexanoyl ACP in the cytosol_0. 4 methyl trans hex 2 enoyl ACP NADP oxidoreductase A specific, encoded by unknown gene.
- NADPH + H + 5 methyl 3 oxo hexanoyl ACP <=> NADP + 5 methyl 3 hydroxy hexanoyl ACP in the cytosol_0. 5 methyl 3 oxo hexanoyl ACP NADP oxidoreductase, encoded by (fig|1235835.3.peg.452) or (fig|1235835.3.peg.1622) or (fig|1235835.3.peg.1879) or (fig|1235835.3.peg.1626) or (fig|1235835.3.peg.3241) or (fig|1235835.3.peg.871).
- 5 methyl 3 hydroxy hexanoyl ACP => H2O + 5 methyl trans hex 2 enoyl ACP in the cytosol_0. 5 methyl 3 hydroxy hexanoyl ACP hydro lyase, encoded by unknown gene.
- NADPH + H + 5 methyl trans hex 2 enoyl ACP => NADP + 5 methyl hexanoyl ACP in the cytosol_0. 5 methyl trans hex 2 enoyl ACP NADP oxidoreductase A specific, encoded by unknown gene.
- H2O + Acetyl CoA + Oxaloacetate => CoA + H + Citrate in the cytosol_0. acetyl CoA oxaloacetate C acetyltransferase thioester hydrolysing, encoded by RefSeq.1235835.3.ASTA01000031.CDS.195260.196798.fwd or (fig|1235835.3.peg.1628) or (fig|1235835.3.peg.1587).
- CO2 + H + Succinyl CoA + Reducedferredoxin <=> CoA + 2 Oxoglutarate + Oxidizedferredoxin in the cytosol_0. 2 oxoglutarate synthase rev, encoded by (fig|1235835.3.peg.3363) or (fig|1235835.3.peg.3365) or (fig|1235835.3.peg.3364).
- 2 Oxoglutarate + LL 2 6 Diaminopimelate => H2O + L Glutamate + H + tetrahydrodipicolinate in the cytosol_0. LL 2 6 diaminoheptanedioate 2 oxoglutarate aminotransferase, encoded by fig|1235835.3.peg.211.
- L 2 Amino 6 oxopimelate <=> H2O + H + tetrahydrodipicolinate in the cytosol_0. R04336, encoded by unknown gene.
- 2 Oxoglutarate + H + Isochorismate => CO2 + Pyruvate + SHCHC in the cytosol_0. menaquinone biosynthesis protein related, encoded by unknown gene.
- SHCHC => H2O + Succinylbenzoate in the cytosol_0. 1R 6R 6 hydroxy 2 succinylcyclohexa 2 4 diene 1 carboxylate hydrolyase 2 succinylbenzoate forming, encoded by unknown gene.
- ATP + CoA + Succinylbenzoate => PPi + AMP + H + Succinylbenzoyl CoA in the cytosol_0. O Succinylbenzoate CoA ligase AMP forming, encoded by unknown gene.
- Succinylbenzoyl CoA => CoA + 1 4 Dihydroxy 2 naphthoate in the cytosol_0. O Succinylbenzoyl CoA 1 4 dihydroxy 2 naphthoate lyase, encoded by unknown gene.
- 1 4 Dihydroxy 2 naphthoate + Farnesylfarnesylgeraniol => CO2 + PPi + 2 Demethylmenaquinol 8 in the cytosol_0. 1 4 dihydroxy 2 naphthoate octaprenyltransferase, encoded by unknown gene.
- 2 H + 2 Glucose 1 phosphate <=> D Glucose + alpha D glucose 1 6 biphosphate in the cytosol_0. D Glucose 1 phosphate D glucose 1 phosphate 6 phosphotransferase, encoded by (fig|1235835.3.peg.3305) or RefSeq.1235835.3.ASTA01000098.CDS.50671.51693.fwd or (fig|1235835.3.peg.133).
- H2O + LACT <=> D Glucose + Galactose in the cytosol_0. Lactose galactohydrolase, encoded by ((fig|1235835.3.peg.2139) or (fig|1235835.3.peg.2654)) or ((fig|1235835.3.peg.2139) or (fig|1235835.3.peg.2654)).
- Maltose + Maltotetraose <=> D Glucose + Maltopentaose in the cytosol_0. Amylomaltase maltotetraose, encoded by fig|1235835.3.peg.2566.
- 2 Sucrose <=> D Glucose + 1F beta D Fructosylsucrose in the cytosol_0. sucrose sucrose 1 beta D fructosyltransferase, encoded by RefSeq.1235835.3.ASTA01000017.CDS.19271.20722.rev or (fig|1235835.3.peg.835).
- 2 H + 2 Glucose 1 phosphate <=> D Glucose + D glucose 1 6 biphosphate in the cytosol_0. D Glucose 1 phosphate D glucose 1 phosphate 6 phosphotransferase, encoded by (fig|1235835.3.peg.3305) or RefSeq.1235835.3.ASTA01000098.CDS.50671.51693.fwd or (fig|1235835.3.peg.133).
- Maltose + Maltopentaose <=> D Glucose + Maltohexaose in the cytosol_0. Amylomaltase maltopentaose, encoded by fig|1235835.3.peg.2566.
- Maltose + Amylotriose <=> D Glucose + Maltotetraose in the cytosol_0. Amylomaltase maltotriose, encoded by fig|1235835.3.peg.2566.
- D Glucose <=> D Fructose in the cytosol_0. D glucose aldose ketose isomerase, encoded by (fig|1235835.3.peg.2354) or RefSeq.1235835.3.ASTA01000061.CDS.9254.10591.fwd or (fig|1235835.3.peg.309).
- ATP + D Fructose <=> ADP + H + D fructose 6 phosphate in the cytosol_0. ATP D fructose 6 phosphotransferase, encoded by fig|1235835.3.peg.2038.
- ATP + D fructose 6 phosphate <=> ADP + H + D fructose 1 6 bisphosphate in the cytosol_0. ATP D fructose 6 phosphate 1 phosphotransferase, encoded by (fig|1235835.3.peg.1953) or RefSeq.1235835.3.ASTA01000038.CDS.25242.26315.fwd or (fig|1235835.3.peg.626) or RefSeq.1235835.3.ASTA01000014.CDS.133779.134765.fwd.
- ATP + D fructose 1 phosphate <=> ADP + H + D fructose 1 6 bisphosphate in the cytosol_0. ATP D fructose 1 phosphate 6 phosphotransferase, encoded by (unknown gene and (fig|1235835.3.peg.1619)) or ((fig|1235835.3.peg.679) or (fig|1235835.3.peg.2652)).
- H2O + D fructose 1 6 bisphosphate => Phosphate + D fructose 6 phosphate in the cytosol_0. D Fructose 1 6 bisphosphate 1 phosphohydrolase, encoded by (fig|1235835.3.peg.1863) or (fig|1235835.3.peg.1524).
- beta D Glucose 6 phosphate <=> D fructose 6 phosphate in the cytosol_0. beta D Glucose 6 phosphate ketol isomerase, encoded by (fig|1235835.3.peg.2354) or RefSeq.1235835.3.ASTA01000061.CDS.9254.10591.fwd or (fig|1235835.3.peg.309).
- D mannose 6 phosphate <=> D fructose 6 phosphate in the cytosol_0. D mannose 6 phosphate aldose ketose isomerase, encoded by ((fig|1235835.3.peg.924) or (fig|1235835.3.peg.684)) or RefSeq.1235835.3.ASTA01000018.CDS.28652.29620.rev.
- D glucose 6 phosphate <=> D fructose 6 phosphate in the cytosol_0. D glucose 6 phosphate aldose ketose isomerase, encoded by (fig|1235835.3.peg.2354) or RefSeq.1235835.3.ASTA01000061.CDS.9254.10591.fwd or (fig|1235835.3.peg.309).
- D arabino 6 Phospho hex 3 ulose <=> D fructose 6 phosphate in the cytosol_0. D arabino hex 3 ulose 6 phosphate isomerase, encoded by fig|1235835.3.peg.1131.
- L Glutamine + D fructose 6 phosphate => L Glutamate + D Glucosamine phosphate in the cytosol_0. L glutamine D fructose 6 phosphate isomerase deaminating, encoded by unknown gene.
- H2O + D Glucosamine phosphate => NH3 + D fructose 6 phosphate in the cytosol_0. D glucosamine 6 phosphate aminohydrolase ketol isomerizing, encoded by (fig|1235835.3.peg.315) or (fig|1235835.3.peg.1846) or RefSeq.1235835.3.ASTA01000098.CDS.25443.26225.rev or (fig|1235835.3.peg.3277) or RefSeq.1235835.3.ASTA01000037.CDS.36483.37223.fwd.
- D Glucosamine1 phosphate <=> D Glucosamine phosphate in the cytosol_0. D Glucosamine 1 phosphate 1 6 phosphomutase, encoded by (fig|1235835.3.peg.2198) or RefSeq.1235835.3.ASTA01000053.CDS.2540.3880.fwd.
- H2O + Melibiose <=> D Glucose + Galactose in the cytosol_0. melibiose galactohydrolase, encoded by (fig|1235835.3.peg.722) or (fig|1235835.3.peg.2035).
- ATP + D Glucose <=> ADP + H + D glucose 6 phosphate in the cytosol_0. ATP D glucose 6 phosphotransferase, encoded by fig|1235835.3.peg.2656.
- D glucose 6 phosphate + GDP glucose <=> GDP + Trehalose 6 phosphate in the cytosol_0. GDPglucose D glucose 6 phosphate 1 alpha D glucosyltransferase, encoded by fig|1235835.3.peg.2039.
- D glucose 6 phosphate <=> beta D Glucose 6 phosphate in the cytosol_0. alpha D Glucose 6 phosphate ketol isomerase, encoded by (fig|1235835.3.peg.2354) or RefSeq.1235835.3.ASTA01000061.CDS.9254.10591.fwd or (fig|1235835.3.peg.309).
- ATP + beta D Glucose <=> ADP + H + beta D Glucose 6 phosphate in the cytosol_0. ATP beta D glucose 6 phosphotransferase, encoded by fig|1235835.3.peg.2656.
- H2O + TRHL <=> 2 D Glucose in the cytosol_0. alpha alpha trehalose glucohydrolase, encoded by fig|1235835.3.peg.741.
- D Glucose <=> beta D Glucose in the cytosol_0. D glucose 1 epimerase, encoded by fig|1235835.3.peg.1194.
- H2O + 3 Ketolactose <=> beta D Glucose + 3 Keto beta D galactose in the cytosol_0. 3 Ketolactose galactohydrolase, encoded by (fig|1235835.3.peg.2139) or (fig|1235835.3.peg.2654).
- Maltose + Maltohexaose <=> D Glucose + Maltoheptaose in the cytosol_0. Amylomaltase maltohexaose, encoded by fig|1235835.3.peg.2566.
- H2O + LacCer <=> Galactose + Glucocerebroside in the cytosol_0. beta D Galactosyl 1 4 beta D glucosylceramide galactohydrolase, encoded by (fig|1235835.3.peg.2139) or (fig|1235835.3.peg.2654).
- H2O + GA1 <=> Galactose + GA2 in the cytosol_0. Gal beta1 3GalNAc beta1 4Gal beta1 4Glc beta1 1Cer galactohydrolase, encoded by (fig|1235835.3.peg.2139) or (fig|1235835.3.peg.2654).
- ATP + Galactose <=> ADP + H + D Galactose 1 phosphate in the cytosol_0. ATP D galactose 1 phosphotransferase, encoded by (fig|1235835.3.peg.679) or (fig|1235835.3.peg.2652).
- UTP + D Galactose 1 phosphate <=> PPi + UDP galactose in the cytosol_0. UTP alpha D galactose 1 phosphate uridylyltransferase, encoded by (fig|1235835.3.peg.2651) or RefSeq.1235835.3.ASTA01000016.CDS.23761.24738.rev or RefSeq.1235835.3.ASTA01000072.CDS.14619.16109.rev or (fig|1235835.3.peg.678).
- UDP glucose <=> UDP galactose in the cytosol_0. UDP glucose 4 epimerase, encoded by RefSeq.1235835.3.ASTA01000051.CDS.15906.16904.rev or (fig|1235835.3.peg.2650) or RefSeq.1235835.3.ASTA01000072.CDS.13611.14615.rev or (fig|1235835.3.peg.2160).
- H2O + GM1 <=> Galactose + GM2 in the cytosol_0. D Galactosyl N acetyl D galactosaminyl N acetylneuraminyl D galactosyl D glucosylceramide galactohydrolase, encoded by (fig|1235835.3.peg.2139) or (fig|1235835.3.peg.2654).
- CMP N acetylneuraminate + GM2 <=> CMP + H + GD2 in the cytosol_0. R04632, encoded by fig|1235835.3.peg.1579.
- H2O + LacCer <=> beta D Galactose + Glucocerebroside in the cytosol_0. R06099, encoded by (fig|1235835.3.peg.2139) or (fig|1235835.3.peg.2654).
- H + 1 3 Bisphospho D glycerate <=> DPG in the cytosol_0. 3 phospho D glycerate 1 2 phosphomutase, encoded by (fig|1235835.3.peg.823) or (fig|1235835.3.peg.2517) or (fig|1235835.3.peg.1198).
- ATP + DPG <=> ADP + Phosphate + H + cDPG in the cytosol_0. R03298, encoded by (fig|1235835.3.peg.785) or RefSeq.1235835.3.ASTA01000016.CDS.130694.131191.fwd.
- L Serine + indol => H2O + L Tryptophan in the cytosol_0. L serine hydro lyase adding indole L tryptophan forming, encoded by fig|1235835.3.peg.2529.
- H2O + L Tryptophan => NH3 + Pyruvate + indol in the cytosol_0. L tryptophan indole lyase deaminating pyruvate forming, encoded by RefSeq.1235835.3.ASTA01000041.CDS.196.468.fwd or (fig|1235835.3.peg.2018) or (fig|1235835.3.peg.2019) or RefSeq.1235835.3.ASTA01000040.CDS.1018.1887.fwd.
- NAD + Formaldehyde + Mycothiol <=> NADH + H + S Formylmycothiol in the cytosol_0. formaldehyde NAD oxidoreductase mycothiol formylating, encoded by (fig|1235835.3.peg.1657) or RefSeq.1235835.3.ASTA01000031.CDS.268781.269860.rev.
- 5 10 Methylenetetrahydrofolate + dUMP => dTMP + Dihydrofolate in the cytosol_0. 5 10 Methylenetetrahydrofolate dUMP C methyltransferase, encoded by unknown gene.
- ATP + H + dTMP <=> ADP + dTDP in the cytosol_0. ATP dTMP phosphotransferase, encoded by fig|1235835.3.peg.96.
- NAD + TTP <=> NADP + H + dTDP in the cytosol_0. NAD kinase dTTP, encoded by fig|1235835.3.peg.1583.
- NAD + Dihydrolipolprotein <=> NADH + H + Lipoylprotein in the cytosol_0. dihydrolipoylprotein NAD oxidoreductase, encoded by (fig|1235835.3.peg.256) or (((fig|1235835.3.peg.252) or RefSeq.1235835.3.ASTA01000006.CDS.12337.12714.fwd) and unknown gene) or (((fig|1235835.3.peg.252) or RefSeq.1235835.3.ASTA01000006.CDS.12337.12714.fwd) and ((fig|1235835.3.peg.253) or (fig|1235835.3.peg.3288)) and ((fig|1235835.3.peg.3289) or (fig|1235835.3.peg.254))).
- H2O + ATP + L Glutamine + UTP => ADP + Phosphate + L Glutamate + CTP + 2 H in the cytosol_0. UTP L glutamine amido ligase ADP forming, encoded by RefSeq.1235835.3.ASTA01000018.CDS.129960.131180.fwd or (fig|1235835.3.peg.1034).
- CTP + 1 2 diisohexadecanoyl sn glycerol 3 phosphate <=> PPi + H + CDP 1 2 diisohexadecanoylglycerol in the cytosol_0. isohexadecanoyl phosphatidate cytidylyltransferase, encoded by fig|1235835.3.peg.1649.
- CTP + trdrd => H2O + dCTP + trdox in the cytosol_0. 2 Deoxyuridine 5 triphosphate oxydized thioredoxin 2 oxidoreductase, encoded by (fig|1235835.3.peg.2874) or (fig|1235835.3.peg.2875).
- 2 H2O + dCTP <=> PPi + NH3 + H + dUMP in the cytosol_0. dCTP aminohydrolase dUMP forming, encoded by RefSeq.1235835.3.ASTA01000063.CDS.9272.9682.rev or (fig|1235835.3.peg.2382).
- ATP + H + dUMP <=> ADP + dUDP in the cytosol_0. ATP dUMP phosphotransferase, encoded by (fig|1235835.3.peg.1179) or RefSeq.1235835.3.ASTA01000020.CDS.32823.33437.fwd.
- NADPH + H + trdox <=> NADP + trdrd in the cytosol_0. NADPH oxidized thioredoxin oxidoreductase, encoded by (fig|1235835.3.peg.2289) or (fig|1235835.3.peg.193).
- GTP + trdrd => H2O + dGTP + trdox in the cytosol_0. 2 Deoxyguanosine 5 triphosphate oxydized thioredoxin 2 oxidoreductase, encoded by (fig|1235835.3.peg.2874) or (fig|1235835.3.peg.2875).
- UTP + trdrd => H2O + dUTP + trdox in the cytosol_0. 2 Deoxyuridine 5 triphosphate oxydized thioredoxin 2 oxidoreductase, encoded by (fig|1235835.3.peg.2874) or (fig|1235835.3.peg.2875).
- H2O + dUTP => PPi + 2 H + dUMP in the cytosol_0. dUTP nucleotidohydrolase, encoded by (fig|1235835.3.peg.3202) or (fig|1235835.3.peg.1082).
- H2O2 + trdrd => 2 H2O + trdox in the cytosol_0. hydrogen peroxide reductase thioredoxin, encoded by (fig|1235835.3.peg.2291) or RefSeq.1235835.3.ASTA01000018.CDS.13224.13541.fwd or (fig|1235835.3.peg.904) or RefSeq.1235835.3.ASTA01000059.CDS.9557.9874.fwd.
- ATP + trdrd => H2O + dATP + trdox in the cytosol_0. 2 Deoxyadenosine 5 triphosphate oxydized thioredoxin 2 oxidoreductase, encoded by (fig|1235835.3.peg.2874) or (fig|1235835.3.peg.2875).
- CTP + 1 2 ditetradec 7 enoyl sn glycerol 3 phosphate <=> PPi + H + CDP 1 2 ditetradec 7 enoylglycerol in the cytosol_0. CDP diacylglycerol synthetase n C14 1, encoded by fig|1235835.3.peg.1649.
- CTP + Ciliatine <=> PPi + H + CMPciliatine in the cytosol_0. CTP ethanolamine phosphate cytidylyltransferase, encoded by fig|1235835.3.peg.1610.
- CTP + 1 2 diisotetradecanoyl sn glycerol 3 phosphate <=> PPi + H + CDP 1 2 diisotetradecanoylglycerol in the cytosol_0. isotetradecanoyl phosphatidate cytidylyltransferase, encoded by fig|1235835.3.peg.1649.
- CTP + Phosphoethanolamine <=> PPi + CDPethanolamine in the cytosol_0. CTP ethanolamine phosphate cytidylyltransferase, encoded by fig|1235835.3.peg.1610.
- CMP + 2 H + Plasmenylethanolamine <=> CDPethanolamine + 1 Alkenyl 2 acylglycerol in the cytosol_0. R07384, encoded by (fig|1235835.3.peg.1541) or RefSeq.1235835.3.ASTA01000031.CDS.152929.153936.fwd.
- CDPethanolamine + 1 Alkyl 2 acylglycerol <=> CMP + 2 H + 1 Alkyl 2 acylglycerophosphoethanolamine in the cytosol_0. CDPethanolamine 1 alkyl 2 acylglycerol ethanolaminephosphotransferase, encoded by (fig|1235835.3.peg.1541) or RefSeq.1235835.3.ASTA01000031.CDS.152929.153936.fwd.
- CTP + 1 2 didodecanoyl sn glycerol 3 phosphate <=> PPi + H + CDP 1 2 didodecanoylglycerol in the cytosol_0. CDP diacylglycerol synthetase n C12 0, encoded by fig|1235835.3.peg.1649.
- CTP + 1 2 dihexadec 9 enoyl sn glycerol 3 phosphate <=> PPi + H + CDP 1 2 dihexadec 9 enoylglycerol in the cytosol_0. CDP diacylglycerol synthetase n C16 1, encoded by fig|1235835.3.peg.1649.
- CTP + 1 2 dianteisopentadecanoyl sn glycerol 3 phosphate <=> PPi + H + CDP 1 2 dianteisopentadecanoylglycerol in the cytosol_0. anteisopentadecanoyl phosphatidate cytidylyltransferase, encoded by fig|1235835.3.peg.1649.
- ATP + NH3 + UTP <=> ADP + Phosphate + CTP + 2 H in the cytosol_0. UTP ammonia ligase ADP forming, encoded by RefSeq.1235835.3.ASTA01000018.CDS.129960.131180.fwd or (fig|1235835.3.peg.1034).
- CTP + KDO => PPi + H + CMP KDO in the cytosol_0. CTP 3 deoxy D manno octulosonate cytidylyltransferase, encoded by fig|1235835.3.peg.1649.
- CTP + Glucose 1 phosphate <=> PPi + CDP glucose in the cytosol_0. CTP alpha D glucose 1 phosphate cytidylyltransferase, encoded by (fig|1235835.3.peg.278) or RefSeq.1235835.3.ASTA01000006.CDS.43835.44614.rev.
- CTP + 2 C methyl D erythritol4 phosphate <=> PPi + 4 cytidine5 diphospho 2 C methyl D erythritol in the cytosol_0. CTP 2 C Methyl D erythritol 4 phosphate cytidylyltransferase, encoded by (fig|1235835.3.peg.784) or RefSeq.1235835.3.ASTA01000016.CDS.129975.130694.fwd.
- ATP + 4 cytidine5 diphospho 2 C methyl D erythritol <=> ADP + H + 2 phospho 4 cytidine5 diphospho 2 C methyl D erythritol in the cytosol_0. ATP 4 Cytidine 5 diphospho 2 C methyl D erythritol 2 phosphotransferase, encoded by fig|1235835.3.peg.1497.
- 2 phospho 4 cytidine5 diphospho 2 C methyl D erythritol <=> CMP + 2 C methyl D erythritol2 4 cyclodiphosphate in the cytosol_0. 2 Phospho 4 cytidine 5 diphospho 2 C methyl D erythritol CMP lyase cyclizing, encoded by (fig|1235835.3.peg.785) or RefSeq.1235835.3.ASTA01000016.CDS.130694.131191.fwd.
- NADH + H + 2 C methyl D erythritol2 4 cyclodiphosphate => H2O + NAD + 1 Hydroxy 2 methyl 2 butenyl 4 diphosphate in the cytosol_0. 2C methyl D erythritol 2 4 cyclodiphosphate dehydratase, encoded by fig|1235835.3.peg.1652.
- NADPH + H + 1 Hydroxy 2 methyl 2 butenyl 4 diphosphate => H2O + NADP + Isopentenyldiphosphate in the cytosol_0. isopentenyl diphosphate NADP oxidoreductase, encoded by unknown gene.
- Isopentenyldiphosphate + Farnesyldiphosphate => PPi + H + Geranylgeranyl diphosphate in the cytosol_0. trans trans Farnesyl diphosphate isopentenyl diphosphate farnesyltranstransferase, encoded by fig|1235835.3.peg.755.
- Isopentenyldiphosphate + Geranylgeranyl diphosphate => PPi + H + pendp in the cytosol_0. geranylgeranyl diphosphate isopentenyl diphosphate transtransferase, encoded by fig|1235835.3.peg.755.
- Isopentenyldiphosphate + pendp => PPi + H + all trans Hexaprenyl diphosphate in the cytosol_0. R05613, encoded by fig|1235835.3.peg.755.
- Isopentenyldiphosphate + all trans Hexaprenyl diphosphate => PPi + H + all trans Heptaprenyl diphosphate in the cytosol_0. R05612, encoded by unknown gene and (fig|1235835.3.peg.755).
- Isopentenyldiphosphate + all trans Heptaprenyl diphosphate => PPi + H + Farnesylfarnesylgeraniol in the cytosol_0. R05611, encoded by unknown gene.
- 4 Hydroxybenzoate + Farnesylfarnesylgeraniol => PPi + H + 3 Octaprenyl 4 hydroxybenzoate in the cytosol_0. all trans octaprenyl diphosphate 4 hydroxybenzoate 3 octaprenyltransferase, encoded by unknown gene.
- H + 3 Octaprenyl 4 hydroxybenzoate => CO2 + 2 Octaprenylphenol in the cytosol_0. 3 octaprenyl 4 hydroxybenzoate carboxy lyase, encoded by unknown gene.
- O2 + 2 2 Octaprenylphenol => 2 2 Octaprenyl 6 hydroxyphenol in the cytosol_0. 2 octaprenylphenol hydroxylase, encoded by unknown gene.
- S Adenosyl L methionine + 2 Octaprenyl 6 hydroxyphenol => S Adenosyl homocysteine + H + 2 Octaprenyl 6 methoxyphenol in the cytosol_0. S adenosyl L methionine 3 all trans octaprenylbenzene 1 2 diol 2 O methyltransferase, encoded by unknown gene.
- O2 + 2 Octaprenyl 6 methoxyphenol => H2O + 2 Octaprenyl 6 methoxy 1 4 benzoquinone in the cytosol_0. 2 octaprenyl 6 methoxyphenol hydroxylase, encoded by unknown gene.
- Isopentenyldiphosphate + Farnesyldiphosphate => PPi + H + trans trans cis Geranylgeranyl diphosphate in the cytosol_0. Farnesyl diphosphate Isopentenyl diphosphate farnesyl cistransferase, encoded by fig|1235835.3.peg.1648.
- Isopentenyldiphosphate + DMAPP => PPi + H + Geranyldiphosphate in the cytosol_0. GPPSYN RXN, encoded by unknown genes and (fig|1235835.3.peg.1579).
- Isopentenyldiphosphate + Geranyldiphosphate => PPi + H + Farnesyldiphosphate in the cytosol_0. Geranyl diphosphate isopentenyl diphosphate geranyltrans transferase, encoded by unknown genes and (fig|1235835.3.peg.1579)) or (fig|1235835.3.peg.1579).
- Farnesyldiphosphate <=> PPi + H + alpha Farnesene in the cytosol_0. 2E 6E farnesyl diphosphate lyase 3E 6E alpha farnesene forming, encoded by (fig|1235835.3.peg.189) or RefSeq.1235835.3.ASTA01000004.CDS.28660.29757.rev.
- H2O + Geranyldiphosphate <=> PPi + H + Linalool in the cytosol_0. geranyl diphosphate diphosphate lyase 3R linalool forming, encoded by RefSeq.1235835.3.ASTA01000095.CDS.15816.16226.fwd or (fig|1235835.3.peg.3210).
- NADH + H + 1 Hydroxy 2 methyl 2 butenyl 4 diphosphate => H2O + NAD + DMAPP in the cytosol_0. R08210, encoded by unknown gene.
- DMAPP + Leachianone G <=> PPi + H + Sophoraflavanone G in the cytosol_0. dimethylallyl diphosphate leachianone G 2 dimethylallyltransferase, encoded by (fig|1235835.3.peg.3379) or RefSeq.1235835.3.ASTA01000100.CDS.49710.50663.fwd.
- CTP + 1 2 dioctadec 11 enoyl sn glycerol 3 phosphate <=> PPi + H + CDP 1 2 dioctadec 11 enoylglycerol in the cytosol_0. CDP diacylglycerol synthetase n C18 1, encoded by fig|1235835.3.peg.1649.
- CTP + 1 2 dihexadecanoyl sn glycerol 3 phosphate <=> PPi + H + CDP 1 2 dihexadecanoylglycerol in the cytosol_0. CDP diacylglycerol synthetase n C16 0, encoded by fig|1235835.3.peg.1649.
- CTP + 1 2 diisopentadecanoyl sn glycerol 3 phosphate <=> PPi + H + CDP 1 2 diisopentadecanoylglycerol in the cytosol_0. isopentadecanoyl phosphatidate cytidylyltransferase, encoded by fig|1235835.3.peg.1649.
- CTP + 1 2 ditetradecanoyl sn glycerol 3 phosphate <=> PPi + H + CDP 1 2 ditetradecanoylglycerol in the cytosol_0. CDP diacylglycerol synthetase n C14 0, encoded by fig|1235835.3.peg.1649.
- H2O + L Glutamine => NH3 + L Glutamate in the cytosol_0. L Glutamine amidohydrolase, encoded by (fig|1235835.3.peg.3060) or (fig|1235835.3.peg.2435).
- H2O + 2 ATP + L Glutamine + H2CO3 => 2 ADP + Phosphate + L Glutamate + 2 H + Carbamoylphosphate in the cytosol_0. hydrogen carbonate L glutamine amido ligase ADP forming carbamate phosphorylating, encoded by (fig|1235835.3.peg.993) and (fig|1235835.3.peg.994).
- Ornithine + Carbamoylphosphate => Phosphate + H + Citrulline in the cytosol_0. Carbamoyl phosphate L ornithine carbamoyltransferase, encoded by RefSeq.1235835.3.ASTA01000018.CDS.137582.138514.fwd or (fig|1235835.3.peg.1041).
- H2O + 2 H + Citrulline <=> CO2 + NH3 + Ornithine in the cytosol_0. L Citrulline N5 carbamoyldihydrolase, encoded by (fig|1235835.3.peg.2448) or (fig|1235835.3.peg.3575).
- H2O + ATP + L Glutamine + N Formyl GAR => ADP + Phosphate + L Glutamate + H + 5 Phosphoribosylformylglycinamidine in the cytosol_0. 5 Phosphoribosylformylglycinamide L glutamine amido ligase ADP forming, encoded by unknown gene and (fig|1235835.3.peg.1857) and (fig|1235835.3.peg.1857).